# Metabolic pathways - Maritalea myrionectae (part 2 of 8)
KEGG pathway mmyr01100
Organism: Maritalea myrionectae (Prokaryotes > Bacteria > Alphaproteobacteria > Maritalea)
Genes are placed on KEGG's reference pathway by orthology. The organism may not use every step.

PreQ1 biosynthesis, GTP => 7-Aminomethyl-7-deazaguanine (module M00988, complete in this genome):
6) 6-Carboxy-5,6,7,8-tetrahydropterin <=> 7-Carboxy-7-carbaguanine. 6-Carboxy-5,6,7,8-tetrahydropterin <=> 7-Carboxy-7-carbaguanine + Ammonia (R10002, EC 4.3.99.3). Catalysed by 7-carboxy-7-deazaguanine synthase: MXMO3_03013.
7) 7-Carboxy-7-carbaguanine <=> 7-Cyano-7-carbaguanine. 2 ATP + Ammonia + 7-Carboxy-7-carbaguanine <=> 2 AMP + 2 Diphosphate + 7-Cyano-7-carbaguanine (R09978, EC 6.3.4.20). Catalysed by 7-cyano-7-deazaguanine synthase: MXMO3_03015.
8) 7-Cyano-7-carbaguanine <=> 7-Aminomethyl-7-carbaguanine. 7-Aminomethyl-7-carbaguanine + 2 NADP+ <=> 7-Cyano-7-carbaguanine + 2 NADPH + 2 H+ (R07605, EC 1.7.1.13). Catalysed by 7-cyano-7-deazaguanine reductase: MXMO3_03012.

Shikimate pathway, phosphoenolpyruvate + erythrose-4P => chorismate (module M00022, complete in this genome):
1) Phosphoenolpyruvate + D-Erythrose 4-phosphate <=> 2-Dehydro-3-deoxy-D-arabino-heptonate 7-phosphate. Phosphoenolpyruvate + D-Erythrose 4-phosphate + H2O <=> 2-Dehydro-3-deoxy-D-arabino-heptonate 7-phosphate + Orthophosphate (R01826, EC 2.5.1.54). Catalysed by 3-deoxy-7-phosphoheptulonate synthase: MXMO3_02528.
2) 2-Dehydro-3-deoxy-D-arabino-heptonate 7-phosphate <=> 3-Dehydroquinate. 2-Dehydro-3-deoxy-D-arabino-heptonate 7-phosphate <=> 3-Dehydroquinate + Orthophosphate (R03083, EC 4.2.3.4). Catalysed by 3-dehydroquinate synthase: MXMO3_00587.
3) 3-Dehydroquinate <=> 3-Dehydroshikimate. 3-Dehydroquinate <=> 3-Dehydroshikimate + H2O (R03084, EC 4.2.1.10). Catalysed by 3-dehydroquinate dehydratase II: MXMO3_01986.
4) 3-Dehydroshikimate <=> Shikimate. Shikimate + NADP+ <=> 3-Dehydroshikimate + NADPH + H+ (R02413, EC 1.1.1.25). Catalysed by shikimate dehydrogenase: MXMO3_00291.
5) Shikimate <=> Shikimate 3-phosphate. ATP + Shikimate <=> ADP + Shikimate 3-phosphate (R02412, EC 2.7.1.71). Catalysed by shikimate kinase: MXMO3_00588.
6) Shikimate 3-phosphate <=> 5-O-(1-Carboxyvinyl)-3-phosphoshikimate. Phosphoenolpyruvate + Shikimate 3-phosphate <=> Orthophosphate + 5-O-(1-Carboxyvinyl)-3-phosphoshikimate (R03460, EC 2.5.1.19). Catalysed by 3-phosphoshikimate 1-carboxyvinyltransferase: MXMO3_03409.
7) 5-O-(1-Carboxyvinyl)-3-phosphoshikimate <=> Chorismate. 5-O-(1-Carboxyvinyl)-3-phosphoshikimate <=> Chorismate + Orthophosphate (R01714, EC 4.2.3.5). Catalysed by chorismate synthase: MXMO3_02683.

UDP-MurNAc biosynthesis, Fru-6P => UDP-MurNAc (module M00995, complete in this genome):
1) D-Fructose 6-phosphate <=> D-Glucosamine 6-phosphate. L-Glutamine + D-Fructose 6-phosphate <=> L-Glutamate + D-Glucosamine 6-phosphate (R00768, EC 2.6.1.16). Catalysed by glutamine---fructose-6-phosphate transaminase (isomerizing): MXMO3_02155.
2) D-Glucosamine 6-phosphate <=> alpha-D-Glucosamine 1-phosphate. alpha-D-Glucosamine 1-phosphate <=> D-Glucosamine 6-phosphate (R02060, EC 5.4.2.10). Catalysed by phosphoglucosamine mutase: MXMO3_00836.
3) alpha-D-Glucosamine 1-phosphate <=> N-Acetyl-alpha-D-glucosamine 1-phosphate. Acetyl-CoA + alpha-D-Glucosamine 1-phosphate <=> CoA + N-Acetyl-alpha-D-glucosamine 1-phosphate (R05332, EC 2.3.1.157). Catalysed by bifunctional UDP-N-acetylglucosamine pyrophosphorylase / glucosamine-1-phosphate N-acetyltransferase: MXMO3_02156.
4) N-Acetyl-alpha-D-glucosamine 1-phosphate <=> UDP-N-acetyl-alpha-D-glucosamine. UTP + N-Acetyl-alpha-D-glucosamine 1-phosphate <=> Diphosphate + UDP-N-acetyl-alpha-D-glucosamine (R00416, EC 2.7.7.23). Catalysed by bifunctional UDP-N-acetylglucosamine pyrophosphorylase / glucosamine-1-phosphate N-acetyltransferase: MXMO3_02156.
5) UDP-N-acetyl-alpha-D-glucosamine <=> UDP-N-acetyl-3-(1-carboxyvinyl)-D-glucosamine. Phosphoenolpyruvate + UDP-N-acetyl-alpha-D-glucosamine <=> UDP-N-acetyl-3-(1-carboxyvinyl)-D-glucosamine + Orthophosphate (R00660, EC 2.5.1.7). Catalysed by UDP-N-acetylglucosamine 1-carboxyvinyltransferase: MXMO3_02896.
6) UDP-N-acetyl-3-(1-carboxyvinyl)-D-glucosamine <=> UDP-N-acetylmuramate. UDP-N-acetylmuramate + NAD+ <=> UDP-N-acetyl-3-(1-carboxyvinyl)-D-glucosamine + NADH + H+ (R03191, EC 1.3.1.98). Catalysed by UDP-N-acetylmuramate dehydrogenase: MXMO3_01425. Alternatively: UDP-N-acetylmuramate + NADP+ <=> UDP-N-acetyl-3-(1-carboxyvinyl)-D-glucosamine + NADPH + H+ (R03192, EC 1.3.1.98). Catalysed by UDP-N-acetylmuramate dehydrogenase: MXMO3_01425.

Tryptophan biosynthesis, chorismate => tryptophan (module M00023, complete in this genome):
1) Chorismate <=> Anthranilate. Chorismate + Ammonia <=> Anthranilate + Pyruvate + H2O (R00985, EC 4.1.3.27). Catalysed by anthranilate synthase component I: MXMO3_02085; anthranilate synthase component II: MXMO3_02084. Alternatively: Chorismate + L-Glutamine <=> Anthranilate + Pyruvate + L-Glutamate (R00986, EC 4.1.3.27). Catalysed by anthranilate synthase component I: MXMO3_02085; anthranilate synthase component II: MXMO3_02084.
2) Anthranilate <=> N-(5-Phospho-D-ribosyl)anthranilate. N-(5-Phospho-D-ribosyl)anthranilate + Diphosphate <=> Anthranilate + 5-Phospho-alpha-D-ribose 1-diphosphate (R01073, EC 2.4.2.18). Catalysed by anthranilate phosphoribosyltransferase: MXMO3_02083.
3) N-(5-Phospho-D-ribosyl)anthranilate <=> 1-(2-Carboxyphenylamino)-1-deoxy-D-ribulose 5-phosphate (R03509, EC 5.3.1.24). Catalysed by phosphoribosylanthranilate isomerase: MXMO3_03415.
4) 1-(2-Carboxyphenylamino)-1-deoxy-D-ribulose 5-phosphate <=> Indoleglycerol phosphate. 1-(2-Carboxyphenylamino)-1-deoxy-D-ribulose 5-phosphate <=> Indoleglycerol phosphate + CO2 + H2O (R03508, EC 4.1.1.48). Catalysed by indole-3-glycerol phosphate synthase: MXMO3_02082.
5) Indoleglycerol phosphate <=> L-Tryptophan. L-Serine + Indoleglycerol phosphate <=> L-Tryptophan + D-Glyceraldehyde 3-phosphate + H2O (R02722, EC 4.2.1.20). Catalysed by tryptophan synthase alpha chain: MXMO3_03417; tryptophan synthase beta chain: MXMO3_03416.

Ornithine biosynthesis, glutamate => ornithine (module M00028, complete in this genome):
1) L-Glutamate <=> N-Acetyl-L-glutamate. Acetyl-CoA + L-Glutamate <=> CoA + N-Acetyl-L-glutamate (R00259, EC 2.3.1.1). Catalysed by glutamate N-acetyltransferase / amino-acid N-acetyltransferase: MXMO3_00600; N-acetylglutamate synthase: MXMO3_00014.
2) N-Acetyl-L-glutamate <=> N-Acetyl-L-glutamate 5-phosphate. ATP + N-Acetyl-L-glutamate <=> ADP + N-Acetyl-L-glutamate 5-phosphate (R02649, EC 2.7.2.8). Catalysed by acetylglutamate kinase: MXMO3_03076.
3) N-Acetyl-L-glutamate 5-phosphate <=> N-Acetyl-L-glutamate 5-semialdehyde. N-Acetyl-L-glutamate 5-semialdehyde + Orthophosphate + NADP+ <=> N-Acetyl-L-glutamate 5-phosphate + NADPH + H+ (R03443, EC 1.2.1.38). Catalysed by N-acetyl-gamma-glutamyl-phosphate reductase: MXMO3_02257.
4) N-Acetyl-L-glutamate 5-semialdehyde <=> N-Acetylornithine. N-Acetylornithine + 2-Oxoglutarate <=> N-Acetyl-L-glutamate 5-semialdehyde + L-Glutamate (R02283, EC 2.6.1.11). Catalysed by acetylornithine/N-succinyldiaminopimelate aminotransferase: MXMO3_03008.
5) N-Acetylornithine <=> L-Ornithine. N-Acetylornithine + H2O <=> Acetate + L-Ornithine (R00669, EC 3.5.1.16). Catalysed by acetylornithine deacetylase: MXMO3_00958, MXMO3_03372. Alternatively: N-Acetylornithine + L-Glutamate <=> L-Ornithine + N-Acetyl-L-glutamate (R02282, EC 2.3.1.35). Catalysed by glutamate N-acetyltransferase / amino-acid N-acetyltransferase: MXMO3_00600.

Pyrimidine degradation, uracil => beta-alanine, thymine => 3-aminoisobutanoate (module M00046, complete in this genome):
1) Uracil <=> 5,6-Dihydrouracil. 5,6-Dihydrouracil + NAD+ <=> Uracil + NADH + H+ (R00977, EC 1.3.1.1). Catalysed by dihydropyrimidine dehydrogenase (NAD+) subunit PreT: MXMO3_02570; dihydropyrimidine dehydrogenase (NAD+) subunit PreA: MXMO3_02571.
2) 5,6-Dihydrouracil <=> 3-Ureidopropionate. 5,6-Dihydrouracil + H2O <=> 3-Ureidopropionate (R02269, EC 3.5.2.2). Catalysed by dihydropyrimidinase: MXMO3_02577.
3) 3-Ureidopropionate <=> beta-Alanine. 3-Ureidopropionate + H2O <=> beta-Alanine + CO2 + Ammonia (R00905, EC 3.5.1.6). Catalysed by beta-ureidopropionase / N-carbamoyl-L-amino-acid hydrolase: MXMO3_02576.
4) New starting compound: Thymine <=> (R)-5,6-Dihydrothymine. (R)-5,6-Dihydrothymine + NAD+ <=> Thymine + NADH + H+ (R11026, EC 1.3.1.1). Catalysed by dihydropyrimidine dehydrogenase (NAD+) subunit PreT: MXMO3_02570; dihydropyrimidine dehydrogenase (NAD+) subunit PreA: MXMO3_02571.
5) (R)-5,6-Dihydrothymine <=> (R)-3-Ureidoisobutyrate. (R)-5,6-Dihydrothymine + H2O <=> (R)-3-Ureidoisobutyrate (R03055, EC 3.5.2.2). Catalysed by dihydropyrimidinase: MXMO3_02577.
6) (R)-3-Ureidoisobutyrate <=> (R)-3-Amino-2-methylpropanoate. (R)-3-Ureidoisobutyrate + H2O <=> (R)-3-Amino-2-methylpropanoate + CO2 + Ammonia (R04666, EC 3.5.1.6). Catalysed by beta-ureidopropionase / N-carbamoyl-L-amino-acid hydrolase: MXMO3_02576.

Glyoxylate cycle (module M00012, complete in this genome):
1) Acetyl-CoA + Oxaloacetate <=> Citrate. Reaction R00351 (MXMO3_02071), as in step 1 of module M00009.
2) Citrate <=> cis-Aconitate. Reaction R01325 (MXMO3_00342), as in step 2 of module M00009.
3) cis-Aconitate <=> Isocitrate. Reaction R01900 (MXMO3_00342), as in step 2 of module M00009.
4) Isocitrate <=> Glyoxylate. Isocitrate <=> Succinate + Glyoxylate (R00479, EC 4.1.3.1). Catalysed by isocitrate/methylisocitrate lyase: MXMO3_00229.
5) Acetyl-CoA + Glyoxylate <=> (S)-Malate. (S)-Malate + CoA <=> Acetyl-CoA + H2O + Glyoxylate (R00472, EC 2.3.3.9). Catalysed by malate synthase: MXMO3_03028.
6) (S)-Malate <=> Oxaloacetate. Reaction R00342 (MXMO3_00453), as in step 10 of module M00009.

Adenine ribonucleotide degradation, AMP => Urate (module M00958, complete in this genome):
1) AMP <=> IMP. Reaction R00181. No gene is listed for this step.
2) IMP <=> Inosine. IMP + H2O <=> Inosine + Orthophosphate (R01126, EC 3.1.3.5). Catalysed by 5'/3'-nucleotidase: MXMO3_02187; 5'-nucleotidase / UDP-sugar diphosphatase: MXMO3_00703.
3) From the substrate of step 1: AMP <=> Adenosine. AMP + H2O <=> Adenosine + Orthophosphate (R00183, EC 3.1.3.5). Catalysed by 5'/3'-nucleotidase: MXMO3_02187; 5'-nucleotidase / UDP-sugar diphosphatase: MXMO3_00703.
4) Adenosine <=> Inosine. Adenosine + H2O <=> Inosine + Ammonia (R01560, EC 3.5.4.4). Catalysed by purine-nucleoside/S-methyl-5'-thioadenosine phosphorylase / adenosine deaminase: MXMO3_01269.
5) Inosine <=> Hypoxanthine. Inosine + Orthophosphate <=> Hypoxanthine + alpha-D-Ribose 1-phosphate (R01863, EC 2.4.2.1). Catalysed by purine-nucleoside phosphorylase: MXMO3_03123; purine-nucleoside phosphorylase: MXMO3_00433; purine-nucleoside/S-methyl-5'-thioadenosine phosphorylase / adenosine deaminase: MXMO3_01269.
6) Hypoxanthine <=> Xanthine. Hypoxanthine + NAD+ + H2O <=> Xanthine + NADH + H+ (R01768, EC 1.17.1.4). Catalysed by xanthine dehydrogenase small subunit: MXMO3_00131; xanthine dehydrogenase large subunit: MXMO3_00130.
7) Xanthine <=> Urate. Xanthine + NAD+ + H2O <=> Urate + NADH + H+ (R02103, EC 1.17.1.4). Catalysed by xanthine dehydrogenase small subunit: MXMO3_00131; xanthine dehydrogenase large subunit: MXMO3_00130.

Guanine ribonucleotide biosynthesis, IMP => GDP,GTP (module M00050, complete in this genome):
1) IMP <=> Xanthosine 5'-phosphate. IMP + NAD+ + H2O <=> Xanthosine 5'-phosphate + NADH + H+ (R01130, EC 1.1.1.205). Catalysed by IMP dehydrogenase: MXMO3_02497.
2) Xanthosine 5'-phosphate <=> GMP. ATP + Xanthosine 5'-phosphate + Ammonia <=> AMP + Diphosphate + GMP (R01230, EC 6.3.5.2). Catalysed by GMP synthase (glutamine-hydrolysing): MXMO3_02486. Alternatively: ATP + Xanthosine 5'-phosphate + L-Glutamine + H2O <=> AMP + Diphosphate + GMP + L-Glutamate (R01231, EC 6.3.5.2). Catalysed by GMP synthase (glutamine-hydrolysing): MXMO3_02486.
3) GMP <=> GDP. ATP + GMP <=> ADP + GDP (R00332, EC 2.7.4.8). Catalysed by guanylate kinase: MXMO3_02449.
4) GDP <=> GTP. ATP + GDP <=> ADP + GTP (R00330, EC 2.7.4.6). Catalysed by nucleoside-diphosphate kinase: MXMO3_02437.

Pyrimidine ribonucleotide biosynthesis, UMP => UDP/UTP,CDP/CTP (module M00052, complete in this genome):
1) UMP <=> UDP. ATP + UMP <=> ADP + UDP (R00158, EC 2.7.4.22). Catalysed by uridylate kinase: MXMO3_02060.
2) UDP <=> UTP. ATP + UDP <=> ADP + UTP (R00156, EC 2.7.4.6). Catalysed by nucleoside-diphosphate kinase: MXMO3_02437.
3) UTP <=> CTP. ATP + UTP + Ammonia <=> ADP + Orthophosphate + CTP (R00571, EC 6.3.4.2). Catalysed by CTP synthase: MXMO3_02089. Alternatively: ATP + UTP + L-Glutamine + H2O <=> ADP + Orthophosphate + CTP + L-Glutamate (R00573, EC 6.3.4.2). Catalysed by CTP synthase: MXMO3_02089.
4) CTP <=> CDP. ATP + CDP <=> ADP + CTP (R00570, EC 2.7.4.6). Catalysed by nucleoside-diphosphate kinase: MXMO3_02437.

Ectoine biosynthesis, aspartate => ectoine (module M00033, complete in this genome):
1) L-Aspartate <=> 4-Phospho-L-aspartate. Reaction R00480 (MXMO3_00615), as in step 1 of module M00016.
2) 4-Phospho-L-aspartate <=> L-Aspartate 4-semialdehyde. Reaction R02291 (MXMO3_00440), as in step 2 of module M00016.
3) L-Aspartate 4-semialdehyde <=> L-2,4-Diaminobutanoate. L-Glutamate + L-Aspartate 4-semialdehyde <=> 2-Oxoglutarate + L-2,4-Diaminobutanoate (R06977, EC 2.6.1.76). Catalysed by diaminobutyrate-2-oxoglutarate transaminase: MXMO3_01134; L-2,4-diaminobutyrate transaminase: MXMO3_03364.
4) L-2,4-Diaminobutanoate <=> N(gamma)-Acetyldiaminobutyrate. L-2,4-Diaminobutanoate + Acetyl-CoA <=> N(gamma)-Acetyldiaminobutyrate + CoA (R06978, EC 2.3.1.178). Catalysed by L-2,4-diaminobutyric acid acetyltransferase: MXMO3_01135.
5) N(gamma)-Acetyldiaminobutyrate <=> Ectoine. N(gamma)-Acetyldiaminobutyrate <=> H2O + Ectoine (R06979, EC 4.2.1.108). Catalysed by L-ectoine synthase: MXMO3_01133.

Glucuronate degradation, glucuronate => pyruvate + glyceraldehyde-3P (module M00061, complete in this genome):
1) D-Glucuronate <=> D-Fructuronate (R01482, EC 5.3.1.12). Catalysed by glucuronate isomerase: MXMO3_03722.
2) D-Fructuronate <=> D-Mannonate. D-Mannonate + NAD+ <=> D-Fructuronate + NADH + H+ (R02454, EC 1.1.1.57). Catalysed by fructuronate reductase: MXMO3_03729.
3) D-Mannonate <=> 2-Dehydro-3-deoxy-D-gluconate. D-Mannonate <=> 2-Dehydro-3-deoxy-D-gluconate + H2O (R05606, EC 4.2.1.8). Catalysed by mannonate dehydratase: MXMO3_03730.
4) 2-Dehydro-3-deoxy-D-gluconate <=> 2-Dehydro-3-deoxy-6-phospho-D-gluconate. ATP + 2-Dehydro-3-deoxy-D-gluconate <=> ADP + 2-Dehydro-3-deoxy-6-phospho-D-gluconate (R01541, EC 2.7.1.45). Catalysed by 2-dehydro-3-deoxygluconokinase: MXMO3_02545.
5) 2-Dehydro-3-deoxy-6-phospho-D-gluconate <=> Pyruvate + D-Glyceraldehyde 3-phosphate. 2-Dehydro-3-deoxy-6-phospho-D-gluconate <=> D-Glyceraldehyde 3-phosphate + Pyruvate (R05605, EC 4.1.2.14). Catalysed by 2-dehydro-3-deoxyphosphogluconate aldolase / (4S)-4-hydroxy-2-oxoglutarate aldolase: MXMO3_00692.

Histidine degradation, histidine => N-formiminoglutamate => glutamate (module M00045, complete in this genome):
1) L-Histidine <=> Urocanate. L-Histidine <=> Urocanate + Ammonia (R01168, EC 4.3.1.3). Catalysed by histidine ammonia-lyase: MXMO3_00155.
2) Urocanate <=> 4-Imidazolone-5-propanoate. 4-Imidazolone-5-propanoate <=> Urocanate + H2O (R02914, EC 4.2.1.49). Catalysed by urocanate hydratase: MXMO3_00153.
3) 4-Imidazolone-5-propanoate <=> N-Formimino-L-glutamate. 4-Imidazolone-5-propanoate + H2O <=> N-Formimino-L-glutamate (R02288, EC 3.5.2.7). Catalysed by imidazolonepropionase: MXMO3_00156.
4) N-Formimino-L-glutamate <=> N-Formyl-L-glutamate. N-Formimino-L-glutamate + H2O <=> N-Formyl-L-glutamate + Ammonia (R02286, EC 3.5.3.13). Catalysed by formimidoylglutamate deiminase: MXMO3_00157.
5) N-Formyl-L-glutamate <=> L-Glutamate. N-Formyl-L-glutamate + H2O <=> Formate + L-Glutamate (R00525, EC 3.5.1.68). Catalysed by N-formylglutamate deformylase: MXMO3_00154.

NAD biosynthesis, aspartate => quinolinate => NAD (module M00115, complete in this genome):
1) L-Aspartate <=> Iminoaspartate. L-Aspartate + Oxygen <=> Iminoaspartate + Hydrogen peroxide (R00481, EC 1.4.3.16). Catalysed by L-aspartate oxidase: MXMO3_00686.
2) Iminoaspartate <=> Quinolinate. Quinolinate + 2 H2O + Orthophosphate <=> Iminoaspartate + Glycerone phosphate (R04292, EC 2.5.1.72). Catalysed by quinolinate synthase: MXMO3_00691.
3) Quinolinate <=> Nicotinate D-ribonucleotide. Nicotinate D-ribonucleotide + Diphosphate + CO2 <=> Quinolinate + 5-Phospho-alpha-D-ribose 1-diphosphate (R03348, EC 2.4.2.19). Catalysed by nicotinate-nucleotide pyrophosphorylase (carboxylating): MXMO3_02510.
4) Nicotinate D-ribonucleotide <=> Deamino-NAD+. ATP + Nicotinate D-ribonucleotide <=> Diphosphate + Deamino-NAD+ (R03005, EC 2.7.7.18). Catalysed by nicotinate-nucleotide adenylyltransferase: MXMO3_03056.
5) Deamino-NAD+ <=> NAD+. ATP + Deamino-NAD+ + Ammonia <=> AMP + Diphosphate + NAD+ (R00189, EC 6.3.1.5). Catalysed by NAD+ synthase: MXMO3_02526.

Pentose phosphate pathway, non-oxidative phase, fructose-6P => ribose-5P (module M00007, complete in this genome):
1) D-Fructose 6-phosphate + D-Glyceraldehyde 3-phosphate <=> D-Erythrose 4-phosphate + D-Xylulose 5-phosphate (R01067, EC 2.2.1.1). Catalysed by transketolase: MXMO3_00802, MXMO3_03234, MXMO3_03235.
2) D-Erythrose 4-phosphate + D-Fructose 6-phosphate <=> Sedoheptulose 7-phosphate + D-Glyceraldehyde 3-phosphate. Sedoheptulose 7-phosphate + D-Glyceraldehyde 3-phosphate <=> D-Erythrose 4-phosphate + D-Fructose 6-phosphate (R08575, EC 2.2.1.2). Catalysed by transaldolase: MXMO3_00941, MXMO3_02845, MXMO3_03302, MXMO3_03579.
3) Sedoheptulose 7-phosphate + D-Glyceraldehyde 3-phosphate <=> D-Ribose 5-phosphate + D-Xylulose 5-phosphate (R01641, EC 2.2.1.1). Catalysed by transketolase: MXMO3_00802, MXMO3_03234, MXMO3_03235.
4) D-Xylulose 5-phosphate <=> D-Ribulose 5-phosphate. D-Ribulose 5-phosphate <=> D-Xylulose 5-phosphate (R01529, EC 5.1.3.1). Catalysed by ribulose-phosphate 3-epimerase: MXMO3_01609.
5) D-Ribulose 5-phosphate <=> D-Ribose 5-phosphate. D-Ribose 5-phosphate <=> D-Ribulose 5-phosphate (R01056, EC 5.3.1.6). Catalysed by ribose 5-phosphate isomerase A: MXMO3_02534; ribose 5-phosphate isomerase B: MXMO3_00103.

Coenzyme A biosynthesis, pantothenate => CoA (module M00120, complete in this genome):
1) Pantothenate <=> D-4'-Phosphopantothenate. ATP + Pantothenate <=> ADP + D-4'-Phosphopantothenate (R03018, EC 2.7.1.33). Catalysed by type I pantothenate kinase: MXMO3_00267.
2) D-4'-Phosphopantothenate <=> (R)-4'-Phosphopantothenoyl-L-cysteine. CTP + D-4'-Phosphopantothenate + L-Cysteine <=> CMP + Diphosphate + (R)-4'-Phosphopantothenoyl-L-cysteine (R04231, EC 6.3.2.5). Catalysed by phosphopantothenoylcysteine decarboxylase / phosphopantothenate---cysteine ligase: MXMO3_00185.
3) (R)-4'-Phosphopantothenoyl-L-cysteine <=> Pantetheine 4'-phosphate. (R)-4'-Phosphopantothenoyl-L-cysteine <=> Pantetheine 4'-phosphate + CO2 (R03269, EC 4.1.1.36). Catalysed by phosphopantothenoylcysteine decarboxylase / phosphopantothenate---cysteine ligase: MXMO3_00185.
4) Pantetheine 4'-phosphate <=> Dephospho-CoA. ATP + Pantetheine 4'-phosphate <=> Diphosphate + Dephospho-CoA (R03035, EC 2.7.7.3). Catalysed by pantetheine-phosphate adenylyltransferase: MXMO3_02169.
5) Dephospho-CoA <=> CoA. ATP + Dephospho-CoA <=> ADP + CoA (R00130, EC 2.7.1.24). Catalysed by dephospho-CoA kinase: MXMO3_00290.

Molybdenum cofactor biosynthesis, GTP => molybdenum cofactor (module M00880, complete in this genome):
1) GTP <=> (8S)-3',8-Cyclo-7,8-dihydroguanosine 5'-triphosphate. GTP + S-Adenosyl-L-methionine + Reduced acceptor <=> (8S)-3',8-Cyclo-7,8-dihydroguanosine 5'-triphosphate + 5'-Deoxyadenosine + L-Methionine + Acceptor (R09394, EC 4.1.99.22). Catalysed by GTP 3',8-cyclase: MXMO3_02536.
2) (8S)-3',8-Cyclo-7,8-dihydroguanosine 5'-triphosphate <=> Precursor Z. (8S)-3',8-Cyclo-7,8-dihydroguanosine 5'-triphosphate + H2O <=> Precursor Z + Diphosphate (R11372, EC 4.6.1.17). Catalysed by cyclic pyranopterin monophosphate synthase: MXMO3_02081.
3) Precursor Z <=> Molybdopterin. Precursor Z + 2 Thiocarboxy-[sulfur-carrier protein] <=> Molybdopterin + 2 Sulfur-carrier protein (R09395, EC 2.8.1.12). Catalysed by molybdopterin synthase catalytic subunit: MXMO3_01279.
4) Molybdopterin <=> Adenylated molybdopterin. ATP + Molybdopterin <=> Diphosphate + Adenylated molybdopterin (R09726, EC 2.7.7.75). Catalysed by molybdopterin adenylyltransferase: MXMO3_02721.
5) Adenylated molybdopterin <=> Molybdoenzyme molybdenum cofactor. Adenylated molybdopterin + Molybdate <=> Molybdoenzyme molybdenum cofactor + AMP + H2O (R09735, EC 2.10.1.1). Catalysed by molybdopterin molybdotransferase: MXMO3_02080.

Adenine ribonucleotide biosynthesis, IMP => ADP,ATP (module M00049, complete in this genome):
1) IMP <=> N6-(1,2-Dicarboxyethyl)-AMP. GTP + IMP + L-Aspartate <=> GDP + Orthophosphate + N6-(1,2-Dicarboxyethyl)-AMP (R01135, EC 6.3.4.4). Catalysed by adenylosuccinate synthase: MXMO3_00843.
2) N6-(1,2-Dicarboxyethyl)-AMP <=> AMP. N6-(1,2-Dicarboxyethyl)-AMP <=> Fumarate + AMP (R01083, EC 4.3.2.2). Catalysed by adenylosuccinate lyase: MXMO3_01607.
3) AMP <=> ADP. ATP + AMP <=> 2 ADP (R00127, EC 2.7.4.3). Catalysed by adenylate kinase: MXMO3_01881.
4) ADP <=> ATP. ATP + NDP <=> ADP + Nucleoside triphosphate (R00331, EC 2.7.4.6). Catalysed by nucleoside-diphosphate kinase: MXMO3_02437.

C1-unit interconversion, prokaryotes (module M00140, complete in this genome):
1) Tetrahydrofolate <=> 5,10-Methylenetetrahydrofolate. 5,10-Methylenetetrahydrofolate + Glycine + H2O <=> Tetrahydrofolate + L-Serine (R00945, EC 2.1.2.1). Catalysed by glycine hydroxymethyltransferase: MXMO3_02285.
2) 5,10-Methylenetetrahydrofolate <=> 5,10-Methenyltetrahydrofolate. 5,10-Methylenetetrahydrofolate + NADP+ <=> 5,10-Methenyltetrahydrofolate + NADPH (R01220, EC 1.5.1.5). Catalysed by methylenetetrahydrofolate dehydrogenase (NADP+) / methenyltetrahydrofolate cyclohydrolase: MXMO3_02136.
3) 5,10-Methenyltetrahydrofolate <=> 10-Formyltetrahydrofolate. 5,10-Methenyltetrahydrofolate + H2O <=> 10-Formyltetrahydrofolate + H+ (R01655, EC 3.5.4.9). Catalysed by methylenetetrahydrofolate dehydrogenase (NADP+) / methenyltetrahydrofolate cyclohydrolase: MXMO3_02136.
4) 10-Formyltetrahydrofolate <=> Tetrahydrofolate. Tetrahydrofolate + Formate + ATP <=> ADP + Orthophosphate + 10-Formyltetrahydrofolate (R00943, EC 6.3.4.3). Catalysed by formate--tetrahydrofolate ligase: MXMO3_00046, MXMO3_02140.

Entner-Doudoroff pathway, glucose-6P => glyceraldehyde-3P + pyruvate (module M00008, complete in this genome):
1) beta-D-Glucose 6-phosphate <=> D-Glucono-1,5-lactone 6-phosphate. beta-D-Glucose 6-phosphate + NADP+ <=> D-Glucono-1,5-lactone 6-phosphate + NADPH + H+ (R02736, EC 1.1.1.363, 1.1.1.49). Catalysed by glucose-6-phosphate 1-dehydrogenase: MXMO3_03139.
2) D-Glucono-1,5-lactone 6-phosphate <=> 6-Phospho-D-gluconate. D-Glucono-1,5-lactone 6-phosphate + H2O <=> 6-Phospho-D-gluconate (R02035, EC 3.1.1.31). Catalysed by 6-phosphogluconolactonase: MXMO3_03138.
3) 6-Phospho-D-gluconate <=> 2-Dehydro-3-deoxy-6-phospho-D-gluconate. 6-Phospho-D-gluconate <=> 2-Dehydro-3-deoxy-6-phospho-D-gluconate + H2O (R02036, EC 4.2.1.12). Catalysed by phosphogluconate dehydratase: MXMO3_03137.
4) 2-Dehydro-3-deoxy-6-phospho-D-gluconate <=> D-Glyceraldehyde 3-phosphate + Pyruvate. Reaction R05605 (MXMO3_00692), as in step 5 of module M00061.

Glycine cleavage system (module M00621, complete in this genome):
1) Glycine + Lipoylprotein <=> [Protein]-S8-aminomethyldihydrolipoyllysine + CO2 (R03425, EC 1.4.4.2). Catalysed by glycine cleavage system P protein (glycine dehydrogenase) subunit 1: MXMO3_02759; glycine cleavage system P protein (glycine dehydrogenase) subunit 2: MXMO3_02758.
2) [Protein]-S8-aminomethyldihydrolipoyllysine + Tetrahydrofolate <=> Dihydrolipoylprotein + 5,10-Methylenetetrahydrofolate + Ammonia (R04125, EC 2.1.2.10). Catalysed by glycine cleavage system T protein (aminomethyltransferase): MXMO3_02761.
3) Dihydrolipoylprotein <=> Lipoylprotein. Dihydrolipoylprotein + NAD+ <=> Lipoylprotein + NADH + H+ (R03815, EC 1.8.1.4). Catalysed by dihydrolipoyl dehydrogenase: MXMO3_00459, MXMO3_02099.
4) From the substrate of step 2: Glycine + Tetrahydrofolate <=> Ammonia + 5,10-Methylenetetrahydrofolate. Glycine + Tetrahydrofolate + NAD+ <=> 5,10-Methylenetetrahydrofolate + Ammonia + CO2 + NADH + H+ (R01221, EC 1.4.1.27). Catalysed by glycine cleavage system P protein (glycine dehydrogenase) subunit 1: MXMO3_02759; glycine cleavage system P protein (glycine dehydrogenase) subunit 2: MXMO3_02758; dihydrolipoyl dehydrogenase: MXMO3_00459, MXMO3_02099; glycine cleavage system T protein (aminomethyltransferase): MXMO3_02761; glycine cleavage system H protein: MXMO3_02760.

Leucine biosynthesis, 2-oxoisovalerate => 2-oxoisocaproate (module M00432, complete in this genome):
1) 3-Methyl-2-oxobutanoic acid + Acetyl-CoA <=> alpha-Isopropylmalate. alpha-Isopropylmalate + CoA <=> Acetyl-CoA + 3-Methyl-2-oxobutanoic acid + H2O (R01213, EC 2.3.3.13). Catalysed by 2-isopropylmalate synthase: MXMO3_01483, MXMO3_02518.
2) alpha-Isopropylmalate => (2R,3S)-3-Isopropylmalate. alpha-Isopropylmalate <=> 2-Isopropylmaleate + H2O (R03968, EC 4.2.1.33). Catalysed by 3-isopropylmalate/(R)-2-methylmalate dehydratase large subunit: MXMO3_00428; 3-isopropylmalate/(R)-2-methylmalate dehydratase small subunit: MXMO3_00434. Then: (2R,3S)-3-Isopropylmalate <=> 2-Isopropylmaleate + H2O (R04001, EC 4.2.1.33). Catalysed by 3-isopropylmalate/(R)-2-methylmalate dehydratase large subunit: MXMO3_00428; 3-isopropylmalate/(R)-2-methylmalate dehydratase small subunit: MXMO3_00434.
3) (2R,3S)-3-Isopropylmalate <=> 4-Methyl-2-oxopentanoate. (2R,3S)-3-Isopropylmalate + NAD+ <=> (2S)-2-Isopropyl-3-oxosuccinate + NADH + H+ (R04426, EC 1.1.1.85). Catalysed by 3-isopropylmalate dehydrogenase: MXMO3_00438. Then: 4-Methyl-2-oxopentanoate + CO2 <=> (2S)-2-Isopropyl-3-oxosuccinate (R01652). Non-enzymatic.

Fatty acid biosynthesis, initiation (module M00082, complete in this genome):
1) Acetyl-CoA <=> Malonyl-CoA. ATP + Acetyl-CoA + HCO3- <=> ADP + Orthophosphate + Malonyl-CoA (R00742, EC 6.4.1.2). Catalysed by acetyl-CoA carboxylase, biotin carboxylase subunit: MXMO3_01984; acetyl-CoA carboxylase carboxyl transferase subunit alpha: MXMO3_00591; acetyl-CoA carboxylase carboxyl transferase subunit beta: MXMO3_03418; acetyl-CoA carboxylase biotin carboxyl carrier protein: MXMO3_01985.
2) Malonyl-CoA <=> Malonyl-[acyl-carrier protein]. Malonyl-CoA + Acyl-carrier protein <=> CoA + Malonyl-[acyl-carrier protein] (R01626, EC 2.3.1.39). Catalysed by [acyl-carrier-protein] S-malonyltransferase: MXMO3_02455.
3) From the substrate of step 1: Acetyl-CoA <=> Acetyl-[acyl-carrier protein]. Reaction R01624. No gene is listed for this step.
4) Acetyl-[acyl-carrier protein] + Malonyl-[acyl-carrier protein] <=> Acetoacetyl-[acp]. Reaction R04355 (MXMO3_00193, MXMO3_01570, MXMO3_02452), as in step 1 of module M00083.
- Alternative to steps 3-4: Acetyl-CoA + Malonyl-[acyl-carrier protein] <=> Acetoacetyl-[acp]. Acetyl-CoA + Malonyl-[acyl-carrier protein] <=> Acetoacetyl-[acp] + CoA + CO2 (R10707, EC 2.3.1.180). Catalysed by 3-oxoacyl-[acyl-carrier-protein] synthase III: MXMO3_02277.

Lipoic acid biosynthesis, plants and bacteria, octanoyl-ACP => dihydrolipoyl-E2/H (module M00881, complete in this genome):
1) Octanoyl-[acp] <=> [Lipoyl-carrier protein E2]-N6-octanoyl-L-lysine. Octanoyl-[acp] + Lipoyl-carrier protein E2 <=> [Lipoyl-carrier protein E2]-N6-octanoyl-L-lysine + Acyl-carrier protein (R12427, EC 2.3.1.181). Catalysed by lipoyl(octanoyl) transferase: MXMO3_01898.
2) [Lipoyl-carrier protein E2]-N6-octanoyl-L-lysine <=> Enzyme N6-(dihydrolipoyl)lysine. [Lipoyl-carrier protein E2]-N6-octanoyl-L-lysine + [Fe-S] cluster scaffold protein carrying a [4Fe-4S]2+ cluster + 2 S-Adenosyl-L-methionine + 2 Reduced [2Fe-2S] ferredoxin + 8 H+ <=> Enzyme N6-(dihydrolipoyl)lysine + [Fe-S] cluster scaffold protein + 2 Hydrogen sulfide + 4 Fe2+ + 2 L-Methionine + 2 5'-Deoxyadenosine + 2 Oxidized [2Fe-2S] ferredoxin (R12423, EC 2.8.1.8). Catalysed by lipoyl synthase: MXMO3_02100.
3) From the substrate of step 1: Octanoyl-[acp] <=> [Glycine cleavage system H]-N6-octanoyl-L-lysine. Octanoyl-[acp] + Glycine cleavage system H <=> [Glycine cleavage system H]-N6-octanoyl-L-lysine + Acyl-carrier protein (R12428, EC 2.3.1.181). Catalysed by lipoyl(octanoyl) transferase: MXMO3_01898.
4) [Glycine cleavage system H]-N6-octanoyl-L-lysine <=> Dihydrolipoylprotein. [Glycine cleavage system H]-N6-octanoyl-L-lysine + [Fe-S] cluster scaffold protein carrying a [4Fe-4S]2+ cluster + 2 S-Adenosyl-L-methionine + 2 Reduced [2Fe-2S] ferredoxin + 8 H+ <=> Dihydrolipoylprotein + [Fe-S] cluster scaffold protein + 2 Hydrogen sulfide + 4 Fe2+ + 2 L-Methionine + 2 5'-Deoxyadenosine + 2 Oxidized [2Fe-2S] ferredoxin (R12424, EC 2.8.1.8). Catalysed by lipoyl synthase: MXMO3_02100.

Guanine ribonucleotide degradation, GMP => Urate (module M00959, complete in this genome):
1) GMP <=> Guanosine. GMP + H2O <=> Guanosine + Orthophosphate (R01227, EC 3.1.3.5). Catalysed by 5'/3'-nucleotidase: MXMO3_02187; 5'-nucleotidase / UDP-sugar diphosphatase: MXMO3_00703.
2) Guanosine <=> Guanine. Guanosine + Orthophosphate <=> Guanine + alpha-D-Ribose 1-phosphate (R02147, EC 2.4.2.1). Catalysed by purine-nucleoside phosphorylase: MXMO3_03123; purine-nucleoside phosphorylase: MXMO3_00433; purine-nucleoside/S-methyl-5'-thioadenosine phosphorylase / adenosine deaminase: MXMO3_01269.
3) Guanine <=> Xanthine. Guanine + H2O <=> Xanthine + Ammonia (R01676, EC 3.5.4.3). Catalysed by guanine deaminase: MXMO3_00127.
4) Xanthine <=> Urate. Reaction R02103 (MXMO3_00131, MXMO3_00130), as in step 7 of module M00958.

Serine biosynthesis, glycerate-3P => serine (module M00020, complete in this genome):
1) 3-Phospho-D-glycerate <=> 3-Phosphonooxypyruvate. 3-Phospho-D-glycerate + NAD+ <=> 3-Phosphonooxypyruvate + NADH + H+ (R01513, EC 1.1.1.95). Catalysed by D-3-phosphoglycerate dehydrogenase / 2-oxoglutarate reductase: MXMO3_00840.
2) 3-Phosphonooxypyruvate <=> O-Phospho-L-serine. O-Phospho-L-serine + 2-Oxoglutarate <=> 3-Phosphonooxypyruvate + L-Glutamate (R04173, EC 2.6.1.52). Catalysed by phosphoserine aminotransferase: MXMO3_00839.
3) O-Phospho-L-serine <=> L-Serine. O-Phospho-L-serine + H2O <=> L-Serine + Orthophosphate (R00582, EC 3.1.3.3). Catalysed by phosphoserine phosphatase: MXMO3_01461.

Proline biosynthesis, glutamate => proline (module M00015, complete in this genome):
1) L-Glutamate <=> L-Glutamyl 5-phosphate. ATP + L-Glutamate <=> ADP + L-Glutamyl 5-phosphate (R00239, EC 2.7.2.11). Catalysed by glutamate 5-kinase: MXMO3_03054.
2) L-Glutamyl 5-phosphate <=> L-Glutamate 5-semialdehyde. L-Glutamate 5-semialdehyde + Orthophosphate + NADP+ <=> L-Glutamyl 5-phosphate + NADPH + H+ (R03313, EC 1.2.1.41). Catalysed by glutamate-5-semialdehyde dehydrogenase: MXMO3_03055.
3) L-Glutamate 5-semialdehyde <=> (S)-1-Pyrroline-5-carboxylate. L-Glutamate 5-semialdehyde <=> (S)-1-Pyrroline-5-carboxylate + H2O (R03314). Non-enzymatic.
4) (S)-1-Pyrroline-5-carboxylate <=> L-Proline. L-Proline + NADP+ <=> (S)-1-Pyrroline-5-carboxylate + NADPH + H+ (R01251, EC 1.5.1.2). Catalysed by pyrroline-5-carboxylate reductase: MXMO3_00699, MXMO3_01274.
